AalgeraePRA109 (maureencarey/paradigm): Nucleotides
Organism: an organism or community that the file does not name
5 reactions and 5 genes.
The model file names no subsystems; reactions are grouped by the subsystem or pathway that their identifiers have in BiGG, VMH, KEGG or MetaCyc, so a group may be only a fragment of its pathway.

1. Sulfate adenylyltransferase (SADT), EC 2.7.7.4
   ATP + H+ + Sulfate → Adenosine 5'-phosphosulfate + Diphosphate  (cytoplasm)
   Genes: H311_02537-t26_1-p1 or H311_03387-t26_1-p1

2. Nucleoside-diphosphate kinase (ATP dIDP) (NDPK10), EC 2.7.4.6
   ATP + DIDP; 2'-deoxyinosine-5'-diphosphate(3-) → ADP + DITP(4-)  (cytoplasm)
   Genes: H311_01524-t26_1-p1

3. IDP-apyrase (IDPA), EC 3.6.1.64, 3.6.1.6, 3.6.1.5
   H2O + IDP → H+ + IMP + Phosphate  (cytoplasm)
   Genes: H311_01881-t26_1-p1

4. Adenylate kinase (d form) (ADKd)
   DAMP + DATP → 2 DADP  (cytoplasm)
   Genes: H311_00771-t26_1-p1

5. Nucleoside-diphosphatase (GDP), extracellular (NDP3ex), EC 3.6.1.6, 3.6.1.42, 3.6.1.5
   GDP + H2O → GMP + H+ + Phosphate  (extracellular)